Citric Acid Cycle in an organism or community that the file does not name
Subsystem of E. coli iJR904 (bioasp/meneco-pp), a genome-scale metabolic model of an organism or community that the file does not name. It holds 6 reactions.
The model file names no subsystems; reactions are grouped by the subsystem or pathway that their identifiers have in BiGG, VMH, KEGG or MetaCyc, so a group may be only a fragment of its pathway.

1. Aconitate hydratase, EC 4.2.1.3
   Citrate ⇌ Isocitrate  (cytosol)

2. Isocitrate dehydrogenase (NADP), EC 1.1.1.42
   Isocitrate + Nicotinamide adenine dinucleotide phosphate ⇌ CO2 + 2-Oxoglutarate + Nicotinamide adenine dinucleotide phosphate - reduced  (cytosol)

3. Fumarate reductase, EC 1.3.99.1
   2-Demethylmenaquinol 8 + Fumarate → Succinate + 2-Demethylmenaquinone 8  (cytosol)

4. Malate dehydrogenase (ubiquinone 8 as acceptor)
   mal-L + Ubiquinone-8 → Ubiquinol-8 + Oxaloacetate  (cytosol)

5. Fumarate reductase
   Fumarate + Menaquinol 8 → Succinate + Menaquinone 8  (cytosol)

6. Malate dehydrogenase (menaquinone 8 as acceptor)
   mal-L + Menaquinone 8 → Menaquinol 8 + Oxaloacetate  (cytosol)